One subsystem of SRR9274951.asm1 (Gibbons-Lab/2021_microbiome_course_data), a genome-scale metabolic model of an organism or community that the file does not name: 10 reactions and 7 genes.
The model file names no subsystems; reactions are grouped by the subsystem or pathway that their identifiers have in BiGG, VMH, KEGG or MetaCyc, so a group may be only a fragment of its pathway.

1. DGTP:pyruvate 2-O-phosphotransferase, cytosol, EC 2.7.1.40
   DGDP + H+ + Phosphoenolpyruvate => DGTP + Pyruvate  (cytosol)
   Genes: k141_26_24

2. ANTDR
   ATP + Reduced FMN => DATP + FMN C17H19N4O9P + H2O  (cytosol)
   Genes: k141_10_21

3. AP3S
   ADP + ATP + 4 H+ => P1,P3-Bis(5-adenosyl) triphosphate + Diphosphate  (cytosol)
   Genes: k141_9_12

4. TPHAP
   H2O + P1,P3-Bis(5-adenosyl) triphosphate => ADP + AMP + 5 H+  (cytosol)

5. Deoxyguanosine kinase, EC 2.7.1.113, 2.7.1.145, 2.7.1.74
   ATP + Deoxyguanosine => ADP + DGMP + H+  (cytosol)
   Genes: k141_24_130

6. GDPDPKE
   ATP + GTP + 6 H+ => AMP + PppGpp  (cytosol)
   Genes: k141_17_102 or k141_17_74

7. GDTPR
   H2O + PppGpp => 8 H+ + Phosphate + Guanosine 3',5'-bis(diphosphate)  (cytosol)
   Genes: k141_17_102 or k141_24_7

8. PPGPPDPE
   H2O + PppGpp => GTP + 7 H+ + Diphosphate  (cytosol)
   Genes: k141_17_74

9. RNTR2_2
   Reduced FMN + GTP => DGTP + FMN C17H19N4O9P + H2O  (cytosol)
   Genes: k141_10_21

10. DATP:pyruvate O2-phosphotransferase Purine metabolism EC:2.7.1.40
   DADP + H+ + Phosphoenolpyruvate => DATP + Pyruvate  (cytosol)
   Genes: k141_26_24

Genes: k141_26_24, k141_10_21, k141_9_12, k141_24_130, k141_17_102, k141_17_74, k141_24_7

Subsystem: Purine metabolism